One subsystem of iJL208 with inactive CHTNDAe (jclachance/iJL208), a genome-scale metabolic model of an organism or community that the file does not name: 3 reactions and 2 genes.

- L Methionine S oxide + Reduced thioredoxin => H2O + L-Methionine + Oxidized thioredoxin in the cytosol. L methionine S oxide reductase trdrd, encoded by Mfl050.
- Hydrogen peroxide + L-Methionine => H2O + L Methionine S oxide in the cytosol. L methionine S oxide reductase H2O2, encoded by Mfl050.
- H+ + NADPH + Oxidized thioredoxin => NADP+ + Reduced thioredoxin in the cytosol. thioredoxin reductase (NADPH) (EC 1.6.4.5, 1.8.1.9), encoded by Mfl064.

Genes: Mfl050, Mfl064

Subsystem: Oxydoreduction balance